Organism: Pseudomonas aeruginosa
Category: Metabolite Pathway / Metabolic
Propagated by homology from SMP0653689

Description:
E. coli lipid A is synthesized on the cytoplasmic surface of the inner membrane. Starting with either the fructose 6-phosphate produced by glycolysis and pyruvate dehydrogenase or obtained from the interaction with D-fructose interacting with a mannose PTS permease. Fructose 6-phosphate interacts with L-glutamine through a D-fructose-6-phosphate aminotransferase resulting into a L-glutamic acid and a glucosamine 6-phosphate. The latter compound is isomerized through a phosphoglucosamine mutase resulting a glucosamine 1-phosphate. This compound is acetylated, interacting with acetyl-CoA through a bifunctional protein glmU resulting in a Coenzyme A, hydrogen ion and N-acetyl-glucosamine 1-phosphate. The latter interacts with UTP and hydrogen ion through the bifunctional protein glmU resulting in a pyrophosphate and a UDP-N-acetylglucosamine. UDP-N-acetylglucosamine iinteracts with (3R)-3-hydroxymyristoyl-[acp] through an UDP-N-acetylglucosamine acyltransferase resulting in a holo-[acp] and a UDP-3-O[(3R)-3-hydroxymyristoyl]-N-acetyl-alpha-D-glucosamine. The latter continues and reacts with water through UDP-3-O-acyl-N-acetylglucosamine deacetylase resulting in an acetic acid and UDP-3-O-(3-hydroxymyristoyl)-α-D-glucosamine. The latter compound interacts with (3R)-3-hydroxymyristoyl-[acp] through UDP-3-O-(R-3-hydroxymyristoyl)-glucosamine N-acyltransferase releasing a hydrogen ion, a holo-acp and UDP-2-N,3-O-bis[(3R)-3-hydroxytetradecanoyl]-α-D-glucosamine. The latter compound is hydrolase by interacting with water and a UDP-2,3-diacylglucosamine hydrolase resulting in UMP, hydrogen ion and 2,3-bis[(3R)-3-hydroxymyristoyl]-α-D-glucosaminyl 1-phosphate. The latter interacts with a UDP-2-N,3-O-bis[(3R)-3-hydroxytetradecanoyl]-α-D-glucosamine through a lipid A disaccharide synthase resulting in a release of UDP, hydrogen ion and a lipid A disaccharide. The lipid A disaccharide is phosphorylated by an ATP mediated tetraacyldisaccharide 4'-kinase resulting in the release of hydrogen ion and lipid IVA. A D-ribulose 5-phosphate is isomerized with D-arabinose 5-phosphate isomerase 2 resulting in a D-arabinose 5-phosphate. D-arabinose 5-phosphate interacts with water and phosphoenolpyruvic acid through a 3-deoxy-D-manno-octulosonate 8-phosphate synthase resulting in the release of phosphate and 3-deoxy-D-manno-octulosonate 8-phosphate. This compound interacts with water through a 3-deoxy-D-manno-octulosonate 8-phosphate phosphatase thus releasing a phosphate and a 3-deoxy-D-manno-octulosonate. The latter compound interacts with CTP through a 3-deoxy-D-manno-octulosonate cytidylyltransferase resulting in a pyrophosphate and CMP-3-deoxy-α-D-manno-octulosonate. CMP-3-deoxy-α-D-manno-octulosonate and lipid IVA interact with each other through a KDO transferase resulting in CMP, hydrogen ion and alpha-Kdo-(2-->6)-lipid IVA. The latter compound reacts with CMP-3-deoxy-α-D-manno-octulosonate through a KDO transferase resulting in a CMP, hydrogen ion, and a a-Kdo-(2->4)-a-Kdo-(2->6)-lipid IVA. The latter compound can either react with a palmitoleoyl-acp through a palmitoleoyl acyltransferase resulting in the release of a holo-acyl carriere protein and a Kdo2-palmitoleoyl-lipid IVa which in turn reacts with a myristoyl-acp through a myristoyl-acp dependent acyltransferase resulting in a release of a holo-acp and a Kdo2-lipid A, cold adapted, or it can interact with a dodecanoyl-[acp] lauroyl acyltransferase resulting in a holo-[acp] and a (KDO)2-(lauroyl)-lipid IVA. The latter compound reacts with a myristoyl-[acp] through a myristoyl-acyl carrier protein (ACP)-dependent acyltransferase resulting in a holo-[acp], (KDO)2-lipid A. The latter compound reacts with ADP-L-glycero-beta-D-manno-heptose through ADP-heptose:LPS heptosyltransferase I resulting hydrogen ion, ADP, heptosyl-KDO2-lipid A. The latter compound interacts with ADP-L-glycero-beta-D-manno-heptose through ADP-heptose:LPS heptosyltransferase II resulting in ADP, hydrogen ion and (heptosyl)2-Kdo2-lipid A. The latter compound UDP-glucose interacts with (heptosyl)2-Kdo2-lipid A resulting in UDP, hydrogen ion and glucosyl-(heptosyl)2-Kdo2-lipid A. Glucosyl-(heptosyl)2-Kdo2-lipid A (Escherichia coli) is phosphorylated through an ATP-mediated lipopolysaccharide core heptose (I) kinase resulting in ADP, hydrogen ion and glucosyl-(heptosyl)2-Kdo2-lipid A-phosphate. The latter compound interacts with ADP-L-glycero-beta-D-manno-heptose through a lipopolysaccharide core heptosyl transferase III resulting in ADP, hydrogen ion, and glucosyl-(heptosyl)3-Kdo2-lipid A-phosphate. The latter compound is phosphorylated through an ATP-driven lipopolysaccharide core heptose (II) kinase resulting in ADP, hydrogen ion and glucosyl-(heptosyl)3-Kdo2-lipid A-bisphosphate. The latter compound interacts with UDP-alpha-D-galactose through a UDP-D-galactose:(glucosyl)lipopolysaccharide-1,6-D-galactosyltransferase resulting in a UDP, a hydrogen ion and a galactosyl-glucosyl-(heptosyl)3-Kdo2-lipid A-bisphosphate. The latter compound interacts with UDP-glucose through a (glucosyl)LPS α-1,3-glucosyltransferase resulting in a hydrogen ion, a UDP and galactosyl-(glucosyl)2-(heptosyl)3-Kdo2-lipid A-bisphosphate. This compound then interacts with UDP-glucose through a UDP-glucose:(glucosyl)LPS α-1,2-glucosyltransferase resulting in UDP, a hydrogen ion and galactosyl-(glucosyl)3-(heptosyl)3-Kdo2-lipid A-bisphosphate. This compound then interacts with ADP-L-glycero-beta-D-manno-heptose through a lipopolysaccharide core biosynthesis; heptosyl transferase IV; probably hexose transferase resulting in a Lipid A-core. A lipid A-core is then exported into the periplasmic space by a lipopolysaccharide ABC transporter. The lipid A-core is then flipped to the outer surface of the inner membrane by the ATP-binding cassette (ABC) transporter, MsbA. An additional integral membrane protein, YhjD, has recently been implicated in LPS export across the IM. The smallest LPS derivative that supports viability in E. coli is lipid IVA. However, it requires mutations in either MsbA or YhjD, to suppress the normally lethal consequence of an incomplete lipid A . Recent studies with deletion mutants implicate the periplasmic protein LptA, the cytosolic protein LptB, and the IM proteins LptC, LptF, and LptG in the subsequent transport of nascent LPS to the outer membrane (OM), where the LptD/LptE complex flips LPS to the outer surface.

Pathway: Lipopolysaccharide Biosynthesis (1,2-Dioctadecanoyl-sn-glycerol) (SMP0659049)